Histidine Metabolism in Escherichia coli str. K-12 substr. MG1655
Subsystem of edd-s34l368t13-arcA-1L (JBEI/edd), a genome-scale metabolic model of Escherichia coli str. K-12 substr. MG1655. It holds 10 reactions and 9 genes.

reaction | equation | compartment | EC | gene rule | PMID
PRPPS: phosphoribosylpyrophosphate synthetase | ATP + alpha-D-Ribose 5-phosphate <-> AMP + H+ + 5-Phospho-alpha-D-ribose 1-diphosphate | cytoplasm | 2.7.6.1 | prs | -
ATPPRT: ATP phosphoribosyltransferase | ATP + 5-Phospho-alpha-D-ribose 1-diphosphate -> Diphosphate + 1-(5-Phosphoribosyl)-ATP | cytoplasm | 2.4.2.17 | hisG | -
PRATPP: phosphoribosyl-ATP pyrophosphatase | H2O + 1-(5-Phosphoribosyl)-ATP -> H+ + Diphosphate + 1-(5-Phosphoribosyl)-AMP | cytoplasm | 3.6.1.31 | hisI | -
PRAMPC: phosphoribosyl-AMP cyclohydrolase | H2O + 1-(5-Phosphoribosyl)-AMP -> 1-(5-Phosphoribosyl)-5-[(5-phosphoribosylamino)methylideneamino]imidazole-4-carboxamide | cytoplasm | 3.5.4.19 | hisI | -
PRMICI: 1-(5-phosphoribosyl)-5-[(5-phosphoribosylamino)methylideneamino)imidazole-4-carboxamide isomerase | 1-(5-Phosphoribosyl)-5-[(5-phosphoribosylamino)methylideneamino]imidazole-4-carboxamide <-> 5-[(5-phospho-1-deoxyribulos-1-ylamino)methylideneamino]-1-(5-phosphoribosyl)imidazole-4-carboxamide | cytoplasm | 5.3.1.16 | hisA | -
IG3PS: Imidazole-glycerol-3-phosphate synthase | L-Glutamine + 5-[(5-phospho-1-deoxyribulos-1-ylamino)methylideneamino]-1-(5-phosphoribosyl)imidazole-4-carboxamide -> 5-Amino-1-(5-Phospho-D-ribosyl)imidazole-4-carboxamide + D-erythro-1-(Imidazol-4-yl)glycerol 3-phosphate + L-Glutamate + H+ | cytoplasm | 2.4.2.-, 4.1.3.-, 4.3.2. | hisH and hisF | -
IGPDH: imidazoleglycerol-phosphate dehydratase | D-erythro-1-(Imidazol-4-yl)glycerol 3-phosphate -> H2O + 3-(Imidazol-4-yl)-2-oxopropyl phosphate | cytoplasm | 4.2.1.19 | hisB | -
HSTPT: histidinol-phosphate transaminase | L-Glutamate + 3-(Imidazol-4-yl)-2-oxopropyl phosphate -> 2-Oxoglutarate + L-Histidinol phosphate | cytoplasm | 2.6.1.9 | hisC | -
HISTP: histidinol-phosphatase | H2O + L-Histidinol phosphate -> L-Histidinol + Phosphate | cytoplasm | 3.1.3.15 | hisB | -
HISTD: histidinol dehydrogenase | H2O + L-Histidinol + 2 Nicotinamide adenine dinucleotide -> 3 H+ + L-Histidine + 2 Nicotinamide adenine dinucleotide - reduced | cytoplasm | 1.1.1.23 | hisD | -